quinate degradation II in an organism or community that the file does not name
Subsystem of L_lactis_3A (DriesClose/Validation-PaRMMoSaHN), a genome-scale metabolic model of an organism or community that the file does not name. It holds 5 reactions and 2 genes.

reaction | equation | compartment | EC | gene rule | PMID
rxn01363_c0: L-quinate:NAD+ 3-oxidoreductase | NAD + Quinate <-> H+ + NADH + 5-Dehydroquinate | cytosol | 1.1.1.282 | EABAIN_09590 | -
rxn02213_c0: 3-Dehydroquinate hydro-lyase | 5-Dehydroquinate -> H2O + 3-Dehydroshikimate | cytosol | 4.2.1.10 | EABAIN_08860 | -
rxn01740_c0: Shikimate:NADP+ 3-oxidoreductase | NADP + Shikimate <-> H+ + NADPH + 3-Dehydroshikimate | cytosol | 1.1.1.25 | EABAIN_09590 | -
rxn04662_c0: shikimate:NAD+ 3-oxidoreductase | NAD + Shikimate <-> H+ + NADH + 3-Dehydroshikimate | cytosol | 1.1.1.282 | EABAIN_09590 | -
rxn04661_c0: L-quinate:NADP+ 3-oxidoreductase | NADP + Quinate <-> H+ + NADPH + 5-Dehydroquinate | cytosol | 1.1.1.282 | EABAIN_09590 | -

Genes: EABAIN_09590, EABAIN_08860